bin10.mdl (vicru93/Community-scale-metabolic-modelling-in-AD): Glycerophospholipid metabolism
Organism: an organism or community that the file does not name
31 reactions and 14 genes.
The model file names no subsystems; reactions are grouped by the subsystem or pathway that their identifiers have in BiGG, VMH, KEGG or MetaCyc, so a group may be only a fragment of its pathway.

1. 1-tetradecanoyl-sn-glycerol 3-phosphate O-acyltransferase (n-C14:0), EC 2.3.1.51
   H+ + Myristoyl-ACP + 1-tetradecanoyl-sn-glycerol 3-phosphate -> ACP + 1,2-ditetradecanoyl-sn-glycerol 3-phosphate  (cytosol)
   Genes: bin10.fa_assembly.RAST.CDS.68 and bin10.fa_assembly.RAST.CDS.68_mRNA

2. CDP-diacylglycerol synthetase (n-C14:0), EC 2.7.7.41
   CTP + 1,2-ditetradecanoyl-sn-glycerol 3-phosphate -> PPi + H+ + CDP-1,2-ditetradecanoylglycerol  (cytosol)
   Genes: bin10.fa_assembly.RAST.CDS.23_mRNA and bin10.fa_assembly.RAST.CDS.23

3. Phosphatidylglycerol synthase (n-C14:0), EC 2.7.8.5
   Glycerol-3-phosphate + CDP-1,2-ditetradecanoylglycerol <-> CMP + Phosphatidylglycerophosphate ditetradecanoyl  (cytosol)
   Genes: bin10.fa_assembly.RAST.CDS.1429 and bin10.fa_assembly.RAST.CDS.1429_mRNA and bin10.fa_assembly.RAST.CDS.366_mRNA and bin10.fa_assembly.RAST.CDS.366

4. diacylglycerol kinase (n-C14:1), EC 2.7.1.107
   ATP + 1,2-Diacyl-sn-glycerol ditetradec-7-enoyl -> ADP + 1,2-ditetradec-7-enoyl-sn-glycerol 3-phosphate  (cytosol)
   Genes: bin10.fa_assembly.RAST.CDS.1305 and bin10.fa_assembly.RAST.CDS.1305_mRNA

5. CDP-diacylglycerol synthetase (n-C14:1), EC 2.7.7.41
   CTP + 1,2-ditetradec-7-enoyl-sn-glycerol 3-phosphate -> PPi + H+ + CDP-1,2-ditetradec-7-enoylglycerol  (cytosol)
   Genes: bin10.fa_assembly.RAST.CDS.23_mRNA and bin10.fa_assembly.RAST.CDS.23

6. Phosphatidylglycerol synthase (n-C14:1), EC 2.7.8.5
   Glycerol-3-phosphate + CDP-1,2-ditetradec-7-enoylglycerol <-> CMP + Phosphatidylglycerophosphate ditetradec-7-enoyl  (cytosol)
   Genes: bin10.fa_assembly.RAST.CDS.1429 and bin10.fa_assembly.RAST.CDS.1429_mRNA and bin10.fa_assembly.RAST.CDS.366_mRNA and bin10.fa_assembly.RAST.CDS.366

7. sn-Glycerol-3-phosphate:NADP+ 2-oxidoreductase, EC 1.1.1.94
   NADP + Glycerol-3-phosphate <-> NADPH + H+ + Glycerone-phosphate  (cytosol)
   Genes: bin10.fa_assembly.RAST.CDS.731_mRNA and bin10.fa_assembly.RAST.CDS.731

8. sn-Glycerol-3-phosphate:NAD+ 2-oxidoreductase, EC 1.1.1.8, 1.1.1.94
   NAD + Glycerol-3-phosphate <-> NADH + H+ + Glycerone-phosphate  (cytosol)
   Genes: bin10.fa_assembly.RAST.CDS.731_mRNA and bin10.fa_assembly.RAST.CDS.731

9. diacylglycerol kinase (n-C18:1), EC 2.7.1.107
   ATP + 1,2-Diacyl-sn-glycerol dioctadec-11-enoyl <-> ADP + 1,2-dioctadec-11-enoyl-sn-glycerol 3-phosphate  (cytosol)
   Genes: bin10.fa_assembly.RAST.CDS.1305 and bin10.fa_assembly.RAST.CDS.1305_mRNA

10. CDP-diacylglycerol synthetase (n-C18:1), EC 2.7.7.41
   CTP + 1,2-dioctadec-11-enoyl-sn-glycerol 3-phosphate -> PPi + H+ + CDP-1,2-dioctadec-11-enoylglycerol  (cytosol)
   Genes: bin10.fa_assembly.RAST.CDS.23_mRNA and bin10.fa_assembly.RAST.CDS.23

11. Phosphatidylglycerol synthase (n-C18:1), EC 2.7.8.5
   Glycerol-3-phosphate + CDP-1,2-dioctadec-11-enoylglycerol <-> CMP + Phosphatidylglycerophosphate dioctadec-11-enoyl  (cytosol)
   Genes: bin10.fa_assembly.RAST.CDS.1429 and bin10.fa_assembly.RAST.CDS.1429_mRNA and bin10.fa_assembly.RAST.CDS.366_mRNA and bin10.fa_assembly.RAST.CDS.366

12. diacylglycerol kinase (n-C16:0), EC 2.7.1.107
   ATP + 1,2-Diacyl-sn-glycerol dihexadecanoyl -> ADP + 1,2-dihexadecanoyl-sn-glycerol 3-phosphate  (cytosol)
   Genes: bin10.fa_assembly.RAST.CDS.1305 and bin10.fa_assembly.RAST.CDS.1305_mRNA

13. CDP-diacylglycerol synthetase (n-C16:0), EC 2.7.7.41
   CTP + 1,2-dihexadecanoyl-sn-glycerol 3-phosphate -> PPi + H+ + CDP-1,2-dihexadecanoylglycerol  (cytosol)
   Genes: bin10.fa_assembly.RAST.CDS.23_mRNA and bin10.fa_assembly.RAST.CDS.23

14. Phosphatidylglycerol synthase (n-C16:0), EC 2.7.8.5
   Glycerol-3-phosphate + CDP-1,2-dihexadecanoylglycerol <-> CMP + Phosphatidylglycerophosphate dihexadecanoyl  (cytosol)
   Genes: bin10.fa_assembly.RAST.CDS.1429 and bin10.fa_assembly.RAST.CDS.1429_mRNA and bin10.fa_assembly.RAST.CDS.366_mRNA and bin10.fa_assembly.RAST.CDS.366

15. glycerol-3-phosphate acyltransferase (C12:0), EC 2.3.1.15
   Glycerol-3-phosphate + Dodecanoyl-ACP -> ACP + 1-dodecanoyl-sn-glycerol 3-phosphate  (cytosol)
   Genes: bin10.fa_assembly.RAST.CDS.2044_mRNA and bin10.fa_assembly.RAST.CDS.2044

16. diacylglycerol kinase (n-C18:0), EC 2.7.1.107
   ATP + 1,2-Diacyl-sn-glycerol dioctadecanoyl -> ADP + 1,2-dioctadecanoyl-sn-glycerol 3-phosphate  (cytosol)
   Genes: bin10.fa_assembly.RAST.CDS.1305 and bin10.fa_assembly.RAST.CDS.1305_mRNA

17. CDP-diacylglycerol synthetase (n-C18:0), EC 2.7.7.41
   CTP + 1,2-dioctadecanoyl-sn-glycerol 3-phosphate -> PPi + H+ + CDP-1,2-dioctadecanoylglycerol  (cytosol)
   Genes: bin10.fa_assembly.RAST.CDS.23_mRNA and bin10.fa_assembly.RAST.CDS.23

18. Phosphatidylglycerol synthase (n-C18:0), EC 2.7.8.5
   Glycerol-3-phosphate + CDP-1,2-dioctadecanoylglycerol <-> CMP + Phosphatidylglycerophosphate dioctadecanoyl  (cytosol)
   Genes: bin10.fa_assembly.RAST.CDS.1429 and bin10.fa_assembly.RAST.CDS.1429_mRNA and bin10.fa_assembly.RAST.CDS.366_mRNA and bin10.fa_assembly.RAST.CDS.366

19. phosphatidylglycerol phosphate phosphatase (n-C18:0), EC 3.1.3.27
   H2O + Phosphatidylglycerophosphate dioctadecanoyl -> Phosphate + H+ + Phosphatidylglycerol dioctadecanoyl  (cytosol)

20. Phosphatidylserine syntase (n-C18:0), EC 2.7.8.8
   L-Serine + CDP-1,2-dioctadecanoylglycerol -> CMP + 2 H+ + phosphatidylserine dioctadecanoyl  (cytosol)

21. Phosphatidylserine decarboxylase (n-C18:0), EC 4.1.1.65
   phosphatidylserine dioctadecanoyl + 2 H+ -> CO2 + phosphatidylethanolamine dioctadecanoyl  (cytosol)

22. 1-octadec-7-enoyl-sn-glycerol 3-phosphate O-acyltransferase (n-C18:1), EC 2.3.1.51
   H+ + Octadecenoyl-ACP + 1-octadec-11-enoyl-sn-glycerol 3-phosphate -> ACP + 1,2-dioctadec-11-enoyl-sn-glycerol 3-phosphate  (cytosol)
   Genes: bin10.fa_assembly.RAST.CDS.68 and bin10.fa_assembly.RAST.CDS.68_mRNA

23. glycerol-3-phosphate acyltransferase (C14:1), EC 2.3.1.15
   2 H+ + Glycerol-3-phosphate + Tetradecenoyl-ACP -> ACP + 1-tetradec-7-enoyl-sn-glycerol 3-phosphate  (cytosol)
   Genes: bin10.fa_assembly.RAST.CDS.2044_mRNA and bin10.fa_assembly.RAST.CDS.2044

24. diacylglycerol kinase (n-C12:0), EC 2.7.1.107
   ATP + 1,2-Diacyl-sn-glycerol didodecanoyl -> ADP + 1,2-didodecanoyl-sn-glycerol 3-phosphate  (cytosol)
   Genes: bin10.fa_assembly.RAST.CDS.1305 and bin10.fa_assembly.RAST.CDS.1305_mRNA

25. CDP-diacylglycerol synthetase (n-C12:0), EC 2.7.7.41
   CTP + 1,2-didodecanoyl-sn-glycerol 3-phosphate -> PPi + H+ + CDP-1,2-didodecanoylglycerol  (cytosol)
   Genes: bin10.fa_assembly.RAST.CDS.23_mRNA and bin10.fa_assembly.RAST.CDS.23

26. Phosphatidylglycerol synthase (n-C12:0), EC 2.7.8.5
   Glycerol-3-phosphate + CDP-1,2-didodecanoylglycerol <-> CMP + Phosphatidylglycerophosphate didodecanoyl  (cytosol)
   Genes: bin10.fa_assembly.RAST.CDS.1429 and bin10.fa_assembly.RAST.CDS.1429_mRNA and bin10.fa_assembly.RAST.CDS.366_mRNA and bin10.fa_assembly.RAST.CDS.366

27. glycerol-3-phosphate acyltransferase (C16:0), EC 2.3.1.15
   2 H+ + Glycerol-3-phosphate + Palmitoyl-ACP -> ACP + 1-hexadecanoyl-sn-glycerol 3-phosphate  (cytosol)
   Genes: bin10.fa_assembly.RAST.CDS.2044_mRNA and bin10.fa_assembly.RAST.CDS.2044

28. diacylglycerol kinase (n-C14:0), EC 2.7.1.107
   ATP + 1,2-Diacyl-sn-glycerol ditetradecanoyl -> ADP + 1,2-ditetradecanoyl-sn-glycerol 3-phosphate  (cytosol)
   Genes: bin10.fa_assembly.RAST.CDS.1305 and bin10.fa_assembly.RAST.CDS.1305_mRNA

29. diacylglycerol kinase (n-C16:1), EC 2.7.1.107
   ATP + 1,2-Diacyl-sn-glycerol dihexadec-9-enoyl -> ADP + 1,2-dihexadec-9-enoyl-sn-glycerol 3-phosphate  (cytosol)
   Genes: bin10.fa_assembly.RAST.CDS.1305 and bin10.fa_assembly.RAST.CDS.1305_mRNA

30. CDP-diacylglycerol synthetase (n-C16:1), EC 2.7.7.41
   CTP + 1,2-dihexadec-9-enoyl-sn-glycerol 3-phosphate -> PPi + H+ + CDP-1,2-dihexadec-9-enoylglycerol  (cytosol)
   Genes: bin10.fa_assembly.RAST.CDS.23_mRNA and bin10.fa_assembly.RAST.CDS.23

31. Phosphatidylglycerol synthase (n-C16:1), EC 2.7.8.5
   Glycerol-3-phosphate + CDP-1,2-dihexadec-9-enoylglycerol <-> CMP + Phosphatidylglycerophosphate dihexadec-9-enoyl  (cytosol)
   Genes: bin10.fa_assembly.RAST.CDS.1429 and bin10.fa_assembly.RAST.CDS.1429_mRNA and bin10.fa_assembly.RAST.CDS.366_mRNA and bin10.fa_assembly.RAST.CDS.366

Genes: bin10.fa_assembly.RAST.CDS.68, bin10.fa_assembly.RAST.CDS.68_mRNA, bin10.fa_assembly.RAST.CDS.1305, bin10.fa_assembly.RAST.CDS.1305_mRNA, bin10.fa_assembly.RAST.CDS.23_mRNA, bin10.fa_assembly.RAST.CDS.23, bin10.fa_assembly.RAST.CDS.731_mRNA, bin10.fa_assembly.RAST.CDS.731, bin10.fa_assembly.RAST.CDS.1429, bin10.fa_assembly.RAST.CDS.1429_mRNA, bin10.fa_assembly.RAST.CDS.366_mRNA, bin10.fa_assembly.RAST.CDS.366, bin10.fa_assembly.RAST.CDS.2044_mRNA, bin10.fa_assembly.RAST.CDS.2044